Path2Models BMID000000142624: Thiamine metabolism
Organism: Corynebacterium callunae DSM 20147
10 reactions and 10 genes.
The model assigns no subsystems; reactions are grouped by the KEGG pathway of their KEGG reaction, so a group may be only a fragment of its pathway. Arrows are two-way because the pipeline did not curate directions.

reaction | equation | compartment | EC | gene rule | PMID
MNXR17317_i: glycine oxidase | 2-iminoacetate <-> glycine | intracellular | 1.4.3.19 | H924_08625 | -
MNXR48815_i: L-cysteine:[ThiI] sulfurtransferase | L-cysteine zwitterion + [Enzyme]-cysteine <-> L-alanine zwitterion + [Enzyme]-S-sulfanylcysteine | intracellular | 2.8.1.7 | H924_05005 or H924_05715 or H924_07395 | -
MNXR2946_i: ATP:4-methyl-5-(2-hydroxyethyl)-thiazole 2-phosphotransferase | H(+) + ADP + 4-methyl-5-(2-phosphonatooxyethyl)thiazole(2-) <-> ATP + 5-(2-hydroxyethyl)-4-methylthiazole | intracellular | 2.7.1.50 | H924_06715 | -
MNXR55840_i: ATP:4-amino-2-methyl-5-phosphomethylpyrimidine phosphotransferase | 2-Methyl-4-amino-5-hydroxymethylpyrimidine diphosphate + ADP <-> ATP + 4-amino-2-methyl-5-phosphonatomethylpyrimidine(2-) | intracellular | 2.7.4.7 | H924_06710 | -
MNXR2985_i: ATP:4-amino-5-hydroxymethyl-2-methylpyrimidine 5-phosphotransferase | H(+) + ADP + 4-amino-2-methyl-5-phosphonatomethylpyrimidine(2-) <-> ATP + 4-amino-5-hydroxymethyl-2-methylpyrimidine | intracellular | 2.7.1.49 | H924_06710 | -
MNXR15334_i: R03472 | 4-amino-5-hydroxymethyl-2-methylpyrimidine <-> 5-amino-1-(5-phosphonato-D-ribosyl)imidazol-3-ium | intracellular | - | H924_06040 | -
MNXR55960_i: 2-methyl-4-amino-5-hydroxymethylpyrimidine-diphosphate:4-methyl-5-(2-phosphoethyl)-thiazole 2-methyl-4-aminopyridine-5-methenyltransferase | H(+) + 2-Methyl-4-amino-5-hydroxymethylpyrimidine diphosphate + 4-methyl-5-(2-phosphonatooxyethyl)thiazole(2-) <-> diphosphate(3-) + thiamine(1+) monophosphate(2-) | intracellular | 2.5.1.3 | H924_06710 or H924_08620 | -
MNXR55959_i: ATP:thiamin-phosphate phosphotransferase | ATP + thiamine(1+) monophosphate(2-) <-> ADP + Thiamine diphosphate | intracellular | 2.7.4.16 | H924_06125 | -
MNXR55934_i: Thiamin diphosphate phosphohydrolase | H2O + Thiamine diphosphate <-> H(+) + thiamine(1+) monophosphate(2-) + phosphate | intracellular | 3.6.1.15 | H924_06125 | -
MNXR1819_i: 1-Deoxy-D-xylulose-5-phosphate pyruvate-lyase (carboxylating) | H(+) + pyruvate + D-glyceraldehyde 3-phosphate <-> CO(2) + 1-deoxy-D-xylulose 5-phosphate(2-) | intracellular | 2.2.1.7 | H924_07955 | -

Genes: H924_06125, H924_08625, H924_05005, H924_05715, H924_07395, H924_06040, H924_06715, H924_06710, H924_08620, H924_07955